M11_S154.asm1 (Gibbons-Lab/2023_cdiff_venturelli): Threonine and Lysine Metabolism
Organism: an organism or community that the file does not name
14 reactions and 20 genes.
The model file names no subsystems; reactions are grouped by the subsystem or pathway that their identifiers have in BiGG, VMH, KEGG or MetaCyc, so a group may be only a fragment of its pathway.

- L-2-Amino-3-oxobutanoate + H+ => Aminoacetone + CO2 in the cytosol. L-2-amino-3-oxobutanoate decarboxylation (spontaneous) (EC 1.1.1.381), spontaneous (no gene). Rhea 25653, 25654; KEGG R03758; MetaNetX MNXR95851.
- L-Aspartate + ATP <=> 4-Phospho-L-aspartate + ADP in the cytosol. Aspartate kinase (EC 2.7.2.4), encoded by M11_S154_k141_107_11 or M11_S154_k141_71_55 or M11_S154_k141_99_74. Rhea 23776, 23777; KEGG R00480; MetaNetX MNXR96085.
- L-Aspartate 4-semialdehyde + NADP+ + Phosphate <=> 4-Phospho-L-aspartate + H+ + NADPH in the cytosol. Aspartate-semialdehyde dehydrogenase (EC 1.2.1.11), encoded by M11_S154_k141_51_138. Rhea 24284, 24285; KEGG R02291; MetaNetX MNXR96039.
- L-Homoserine + NADP+ <=> L-Aspartate 4-semialdehyde + H+ + NADPH in the cytosol. Homoserine dehydrogenase (NADPH) (EC 1.1.1.3), encoded by M11_S154_k141_31_71 or M11_S154_k141_69_86. Rhea 15761, 15762; KEGG R01775; MetaNetX MNXR100734.
- L-Aspartate 4-semialdehyde + Pyruvate => 2,3-Dihydrodipicolinate + 2 H2O + H+ in the cytosol. Dihydrodipicolinate synthase, encoded by M11_S154_k141_49_178 or M11_S154_k141_51_137 or M11_S154_k141_51_139 or M11_S154_k141_83_38. Rhea 14845, 14846; MetaNetX MNXR125801.
- 2,3-Dihydrodipicolinate + H+ + NADPH => NADP+ + 2,3,4,5-Tetrahydrodipicolinate in the cytosol. Dihydrodipicolinate reductase (NADPH) (EC 1.3.1.26), encoded by M11_S154_k141_51_133 or M11_S154_k141_51_136. MetaNetX MNXR134418.
- H2O + Succinyl-CoA + 2,3,4,5-Tetrahydrodipicolinate => CoA + N-Succinyl-2-L-amino-6-oxoheptanedioate in the cytosol. Tetrahydrodipicolinate succinylase (EC 2.3.1.117), no gene assigned. Rhea 17325, 17326; KEGG R04365; MetaNetX MNXR104806.
- 2-Oxoglutarate + N-Succinyl-LL-2,6-diaminoheptanedioate <=> L-Glutamate + N-Succinyl-2-L-amino-6-oxoheptanedioate in the cytosol. Succinyldiaminopimelate transaminase (EC 2.6.1.17), no gene assigned. Rhea 11960, 11961; KEGG R04475; MetaNetX MNXR104301.
- ATP + L-Homoserine => ADP + H+ + O-Phospho-L-homoserine in the cytosol. Homoserine kinase (EC 2.7.1.39), encoded by M11_S154_k141_131_142. Rhea 13985, 13986; KEGG R01771; MetaNetX MNXR100737.
- H2O + O-Phospho-L-homoserine => Phosphate + L-Threonine in the cytosol. Threonine synthase (EC 4.2.3.1), encoded by M11_S154_k141_131_143. Rhea 10840, 10841; KEGG R01466; MetaNetX MNXR104846.
- L-Threonine => Acetaldehyde + Glycine in the cytosol. Threonine aldolase (EC 4.1.2.48, 4.1.2.5), encoded by M11_S154_k141_99_40. Rhea 19625, 19626; KEGG R00751; MetaNetX MNXR104833.
- H2O + N-Succinyl-LL-2,6-diaminoheptanedioate => LL-2,6-Diaminoheptanedioate + Succinate in the cytosol. Succinyl-diaminopimelate desuccinylase (EC 3.5.1.18), encoded by M11_S154_k141_39_62 or M11_S154_k141_66_22. Rhea 22608, 22609; KEGG R02734; MetaNetX MNXR104300.
- LL-2,6-Diaminoheptanedioate <=> Meso-2,6-Diaminoheptanedioate in the cytosol. Diaminopimelate epimerase (EC 5.1.1.7), encoded by M11_S154_k141_99_39. Rhea 15393, 15394; KEGG R02735; MetaNetX MNXR97143.
- Meso-2,6-Diaminoheptanedioate + H+ => CO2 + L-Lysine in the cytosol. Diaminopimelate decarboxylase (EC 4.1.1.20), encoded by M11_S154_k141_102_14 or M11_S154_k141_71_54. Rhea 15101, 15102; KEGG R00451; MetaNetX MNXR97141.